One subsystem of iCEL1314 (mxl6w94/C.elegans-longevity-simulation), a genome-scale metabolic model of Caenorhabditis elegans: 4 reactions and 7 genes.
The model file names no subsystems; reactions are grouped by the subsystem or pathway that their identifiers have in BiGG, VMH, KEGG or MetaCyc, so a group may be only a fragment of its pathway.

reaction | equation | compartment | EC | gene rule | PMID
trimethylamine monooxygenase | O2 + NADPH + trimethylamine <=> H2O + NADP+ + Trimethylamine N-oxide | cytosol | 1.14.13.8 | fmo-1 [WBGene00001476] or fmo-2 [WBGene00001477] or fmo-3 [WBGene00001478] or fmo-4 [WBGene00001479] or fmo-5 [WBGene00001480] | -
S-Formylglutathione hydrolase | H2O + S-Formylglutathione <=> Reduced glutathione + Formate + H+ | cytosol | 3.1.2.12 | Y48G10A.1 [WBGene00013018] | -
formaldehyde glutathione ligase (spontaneous) | Reduced glutathione + Formaldehyde <=> hydroxymethylglutathione | cytosol | - | - | -
S-(hydroxymethyl)glutathione dehydrogenase | hydroxymethylglutathione + NAD+ <=> H+ + NADH + S-Formylglutathione | cytosol | 1.1.1.284 | adh-5 [WBGene00019240] | -

Genes: Y48G10A.1, adh-5, fmo-1, fmo-2, fmo-3, fmo-4, fmo-5

Subsystem: Methane metabolism